Cardiolipin Biosynthesis CL(18:0/18:0/22:6(4Z,7Z,10Z,13Z,16Z,19Z)/22:5(7Z,10Z,13Z,16Z,19Z)) (SMP0028097, PW028974)

Organism: Homo sapiens
Category: Metabolic

Reactions and transport
1. NADH + Dihydroxyacetone phosphate + Hydrogen Ion => NAD + Glycerol 3-phosphate; enzyme: Glycerol-3-phosphate dehydrogenase [NAD(+)], cytoplasmic (GPD1)
2. Stearoyl-CoA + Glycerol 3-phosphate => Coenzyme A + LPA(18:0/0:0); enzyme: Glycerol-3-phosphate acyltransferase 1, mitochondrial (GPAM)
3. Stearoyl-CoA + LPA(18:0/0:0) => Coenzyme A + PA(18:0/18:0); enzyme: 1-acyl-sn-glycerol-3-phosphate acyltransferase epsilon (AGPAT5)
4. Cytidine triphosphate + PA(18:0/18:0) => Pyrophosphate + CDP-DG(18:0/18:0); enzyme: Phosphatidate cytidylyltransferase 2 (CDS2); EC 2.7.7.41
5. CDP-DG(18:0/18:0) + Glycerol 3-phosphate => Cytidine monophosphate + PGP(18:0/18:0); enzyme: CDP-diacylglycerol--glycerol-3-phosphate 3-phosphatidyltransferase, mitochondrial (PGS1); EC 2.7.8.5
6. Water + PGP(18:0/18:0) => PG(18:0/18:0) + Phosphate; enzyme: Phosphatidylglycerophosphatase and protein-tyrosine phosphatase 1 (PTPMT1)
7. PG(18:0/18:0) + CDP-DG(22:6(4Z,7Z,10Z,13Z,16Z,19Z)/22:5(7Z,10Z,13Z,16Z,19Z)) => Cytidine monophosphate + CL(18:0/18:0/22:6(4Z,7Z,10Z,13Z,16Z,19Z)/22:5(7Z,10Z,13Z,16Z,19Z)); enzyme: Cardiolipin synthase (CRLS1)

Linked pathways
Glycolysis via Dihydroxyacetone phosphate

Proteins
Phosphatidate cytidylyltransferase 2 (CDS2, O95674); Cardiolipin synthase (CRLS1, Q9UJA2); CDP-diacylglycerol--glycerol-3-phosphate 3-phosphatidyltransferase, mitochondrial (PGS1, Q32NB8); Glycerol-3-phosphate acyltransferase 1, mitochondrial (GPAM, Q9HCL2); Glycerol-3-phosphate dehydrogenase [NAD(+)], cytoplasmic (GPD1, P21695); Phosphatidylglycerophosphatase and protein-tyrosine phosphatase 1 (PTPMT1, Q8WUK0); 1-acyl-sn-glycerol-3-phosphate acyltransferase epsilon (AGPAT5, Q9NUQ2)

Metabolites
CDP-DG(18:0/18:0); CDP-DG(22:6(4Z,7Z,10Z,13Z,16Z,19Z)/22:5(7Z,10Z,13Z,16Z,19Z)); CL(18:0/18:0/22:6(4Z,7Z,10Z,13Z,16Z,19Z)/22:5(7Z,10Z,13Z,16Z,19Z)); Coenzyme A; Cytidine monophosphate; Cytidine triphosphate; Dihydroxyacetone phosphate; Glycerol 3-phosphate; Hydrogen Ion; LPA(18:0/0:0); NAD; NADH; PA(18:0/18:0); PG(18:0/18:0); PGP(18:0/18:0); Phosphate; Pyrophosphate; Stearoyl-CoA; Water

Description
Cardiolipin (CL) is an important component of the inner mitochondrial membrane where it constitutes about 20% of the total lipid composition. It is essential for the optimal function of numerous enzymes that are involved in mitochondrial energy metabolism. (Wikipedia) Cardiolipin biosynthesis occurs mainly in the mitochondria, but there also exists an alternative synthesis route for CDP-diacylglycerol that takes place in the endoplasmic reticulum. This second route may supplement this pathway. All membrane-localized enzymes are coloured dark green in the image. First, dihydroxyacetone phosphate (or glycerone phosphate) from glycolysis is used by the cytosolic enzyme glycerol-3-phosphate dehydrogenase [NAD(+)] to synthesize sn-glycerol 3-phosphate. Second, the mitochondrial outer membrane enzyme glycerol-3-phosphate acyltransferase esterifies an acyl-group to the sn-1 position of sn-glycerol 3-phosphate to form 1-acyl-sn-glycerol 3-phosphate (lysophosphatidic acid or LPA). Third, the enzyme 1-acyl-sn-glycerol-3-phosphate acyltransferase converts LPA into phosphatidic acid (PA or 1,2-diacyl-sn-glycerol 3-phosphate) by esterifying an acyl-group to the sn-2 position of the glycerol backbone. PA is then transferred to the inner mitochondrial membrane to continue cardiolipin synthesis. Fourth, magnesium-dependent phosphatidate cytidylyltransferase catalyzes the conversion of PA into CDP-diacylglycerol. Fifth, CDP-diacylglycerol--glycerol-3-phosphate 3-phosphatidyltransferase synthesizes phosphatidylglycerophosphate (PGP). Sixth, phosphatidylglycerophosphatase and protein-tyrosine phosphatase dephosphorylates PGP to form phosphatidylglycerol (PG). Last, cardiolipin synthase catalyzes the synthesis of cardiolipin by transferring a phosphatidyl group from a second CDP-diacylglycerol to PG. It requires a divalent metal cation cofactor.

References
PMID 16678169, PMID 21173190, PMID 22409430, PMID 18238778, PMID 16460752, PMID 24549054, PMID 7772607, PMID 14702039, PMID 17974005